Biosynthesis of secondary metabolites - Natronosporangium hydrolyticum (part 1 of 3)
KEGG pathway nhy01110
Organism: Natronosporangium hydrolyticum (Prokaryotes > Bacteria > Actinomycetota > Natronosporangium)
The steps and any description are KEGG's general ones. This genome's genes are matched to them by orthology.
Only part of this genome's gene assignments is listed here.
Class: Pathway map

[Valine/isoleucine biosynthesis, pyruvate => valine / 2-oxobutanoate => isoleucine (module M00019, complete in this genome)]
1. Pyruvate <=> (S)-2-Acetolactate. (S)-2-Acetolactate + CO2 <=> 2 Pyruvate (R00226, EC 2.2.1.6). Catalysed by acetolactate synthase I/II/III large subunit: JQS43_18800; acetolactate synthase I/III small subunit: ilvN (JQS43_18795).
2. (S)-2-Acetolactate <=> 3-Hydroxy-3-methyl-2-oxobutanoic acid (R05071, EC 1.1.1.86). Catalysed by ketol-acid reductoisomerase: ilvC (JQS43_18790).
3. 3-Hydroxy-3-methyl-2-oxobutanoic acid <=> (R)-2,3-Dihydroxy-3-methylbutanoate. (R)-2,3-Dihydroxy-3-methylbutanoate + NADP+ <=> 3-Hydroxy-3-methyl-2-oxobutanoic acid + NADPH + H+ (R04440, EC 1.1.1.86). Catalysed by ketol-acid reductoisomerase: ilvC.
  Alternative to steps 2-3: (S)-2-Acetolactate => (R)-2,3-Dihydroxy-3-methylbutanoate. (R)-2,3-Dihydroxy-3-methylbutanoate + NADP+ <=> (S)-2-Acetolactate + NADPH + H+ (R04439, EC 1.1.1.86). Catalysed by ketol-acid reductoisomerase: ilvC.
4. (R)-2,3-Dihydroxy-3-methylbutanoate <=> 3-Methyl-2-oxobutanoic acid. (R)-2,3-Dihydroxy-3-methylbutanoate <=> 3-Methyl-2-oxobutanoic acid + H2O (R04441, EC 4.2.1.9). Catalysed by dihydroxy-acid dehydratase: ilvD (JQS43_18805).
5. 3-Methyl-2-oxobutanoic acid <=> L-Valine. L-Valine + 2-Oxoglutarate <=> 3-Methyl-2-oxobutanoic acid + L-Glutamate (R01214, EC 2.6.1.42). Catalysed by branched-chain amino acid aminotransferase: JQS43_18760, JQS43_21055.
6. New starting compound: 2-Oxobutanoate <=> (S)-2-Aceto-2-hydroxybutanoate. Pyruvate + 2-Oxobutanoate <=> (S)-2-Aceto-2-hydroxybutanoate + CO2 (R08648, EC 2.2.1.6). Catalysed by acetolactate synthase I/II/III large subunit: JQS43_18800; acetolactate synthase I/III small subunit: ilvN.
7. (S)-2-Aceto-2-hydroxybutanoate <=> (R)-3-Hydroxy-3-methyl-2-oxopentanoate (R05069, EC 1.1.1.86). Catalysed by ketol-acid reductoisomerase: ilvC.
8. (R)-3-Hydroxy-3-methyl-2-oxopentanoate <=> (R)-2,3-Dihydroxy-3-methylpentanoate. (R)-2,3-Dihydroxy-3-methylpentanoate + NADP+ <=> (R)-3-Hydroxy-3-methyl-2-oxopentanoate + NADPH + H+ (R05068, EC 1.1.1.86). Catalysed by ketol-acid reductoisomerase: ilvC.
9. (R)-2,3-Dihydroxy-3-methylpentanoate <=> (S)-3-Methyl-2-oxopentanoic acid. (R)-2,3-Dihydroxy-3-methylpentanoate <=> (S)-3-Methyl-2-oxopentanoic acid + H2O (R05070, EC 4.2.1.9). Catalysed by dihydroxy-acid dehydratase: ilvD.
10. (S)-3-Methyl-2-oxopentanoic acid <=> L-Isoleucine. L-Isoleucine + 2-Oxoglutarate <=> (S)-3-Methyl-2-oxopentanoic acid + L-Glutamate (R02199, EC 2.6.1.42). Catalysed by branched-chain amino acid aminotransferase: JQS43_18760, JQS43_21055.

[Histidine biosynthesis, PRPP => histidine (module M00026, complete in this genome)]
1. 5-Phospho-alpha-D-ribose 1-diphosphate <=> 1-(5-Phospho-D-ribosyl)-ATP. 1-(5-Phospho-D-ribosyl)-ATP + Diphosphate <=> ATP + 5-Phospho-alpha-D-ribose 1-diphosphate (R01071, EC 2.4.2.17). Catalysed by ATP phosphoribosyltransferase: JQS43_12390.
2. 1-(5-Phospho-D-ribosyl)-ATP <=> Phosphoribosyl-AMP. 1-(5-Phospho-D-ribosyl)-ATP + H2O <=> Phosphoribosyl-AMP + Diphosphate (R04035, EC 3.6.1.31). Catalysed by phosphoribosyl-ATP pyrophosphohydrolase: JQS43_12385.
3. Phosphoribosyl-AMP <=> 5-(5-Phospho-D-ribosylaminoformimino)-1-(5-phosphoribosyl)-imidazole-4-carboxamide. Phosphoribosyl-AMP + H2O <=> 5-(5-Phospho-D-ribosylaminoformimino)-1-(5-phosphoribosyl)-imidazole-4-carboxamide (R04037, EC 3.5.4.19). Catalysed by phosphoribosyl-AMP cyclohydrolase: hisI (JQS43_08885).
4. 5-(5-Phospho-D-ribosylaminoformimino)-1-(5-phosphoribosyl)-imidazole-4-carboxamide <=> N-(5'-Phospho-D-1'-ribulosylformimino)-5-amino-1-(5''-phospho-D-ribosyl)-4-imidazolecarboxamide (R04640, EC 5.3.1.16). Catalysed by phosphoribosyl isomerase A: priA (JQS43_08830).
5. N-(5'-Phospho-D-1'-ribulosylformimino)-5-amino-1-(5''-phospho-D-ribosyl)-4-imidazolecarboxamide <=> D-erythro-1-(Imidazol-4-yl)glycerol 3-phosphate. N-(5'-Phospho-D-1'-ribulosylformimino)-5-amino-1-(5''-phospho-D-ribosyl)-4-imidazolecarboxamide + L-Glutamine <=> D-erythro-1-(Imidazol-4-yl)glycerol 3-phosphate + 1-(5'-Phosphoribosyl)-5-amino-4-imidazolecarboxamide + L-Glutamate (R04558, EC 4.3.2.10). Catalysed by imidazole glycerol-phosphate synthase subunit HisF: hisF (JQS43_08840); imidazole glycerol-phosphate synthase subunit HisH: hisH (JQS43_08820).
6. D-erythro-1-(Imidazol-4-yl)glycerol 3-phosphate <=> 3-(Imidazol-4-yl)-2-oxopropyl phosphate. D-erythro-1-(Imidazol-4-yl)glycerol 3-phosphate <=> 3-(Imidazol-4-yl)-2-oxopropyl phosphate + H2O (R03457, EC 4.2.1.19). Catalysed by imidazoleglycerol-phosphate dehydratase: hisB (JQS43_08810).
7. 3-(Imidazol-4-yl)-2-oxopropyl phosphate <=> L-Histidinol phosphate. L-Histidinol phosphate + 2-Oxoglutarate <=> 3-(Imidazol-4-yl)-2-oxopropyl phosphate + L-Glutamate (R03243, EC 2.6.1.9). Catalysed by histidinol-phosphate aminotransferase: hisC (JQS43_00655), JQS43_08805, JQS43_13830, JQS43_20970.
8. L-Histidinol phosphate <=> L-Histidinol. L-Histidinol phosphate + H2O <=> L-Histidinol + Orthophosphate (R03013, EC 3.1.3.15). Catalysed by histidinol-phosphatase: hisN (JQS43_04940).
9. L-Histidinol <=> L-Histidinal. L-Histidinol + NAD+ <=> L-Histidinal + NADH + H+ (R03012, EC 1.1.1.23). Catalysed by histidinol dehydrogenase: hisD (JQS43_08800).
10. L-Histidinal <=> L-Histidine. L-Histidinal + H2O + NAD+ <=> L-Histidine + NADH + H+ (R01163, EC 1.1.1.23). Catalysed by histidinol dehydrogenase: hisD.

[Riboflavin biosynthesis, plants and bacteria, GTP => riboflavin/FMN/FAD (module M00125, complete in this genome)]
1. GTP <=> 2,5-Diamino-6-(5-phospho-D-ribosylamino)pyrimidin-4(3H)-one. GTP + 4 H2O <=> Formate + 2,5-Diamino-6-(5-phospho-D-ribosylamino)pyrimidin-4(3H)-one + 2 Orthophosphate (R00425, EC 3.5.4.25). Catalysed by GTP cyclohydrolase II: JQS43_13940; 3,4-dihydroxy 2-butanone 4-phosphate synthase / GTP cyclohydrolase II: JQS43_12375.
2. 2,5-Diamino-6-(5-phospho-D-ribosylamino)pyrimidin-4(3H)-one <=> 5-Amino-6-(5'-phosphoribosylamino)uracil. 2,5-Diamino-6-(5-phospho-D-ribosylamino)pyrimidin-4(3H)-one + H2O <=> 5-Amino-6-(5'-phosphoribosylamino)uracil + Ammonia (R03459, EC 3.5.4.26). Catalysed by diaminohydroxyphosphoribosylaminopyrimidine deaminase / 5-amino-6-(5-phosphoribosylamino)uracil reductase: ribD (JQS43_12365).
3. 5-Amino-6-(5'-phosphoribosylamino)uracil <=> 5-Amino-6-(5'-phospho-D-ribitylamino)uracil. 5-Amino-6-(5'-phospho-D-ribitylamino)uracil + NADP+ <=> 5-Amino-6-(5'-phosphoribosylamino)uracil + NADPH + H+ (R03458, EC 1.1.1.193). Catalysed by diaminohydroxyphosphoribosylaminopyrimidine deaminase / 5-amino-6-(5-phosphoribosylamino)uracil reductase: ribD.
4. 5-Amino-6-(5'-phospho-D-ribitylamino)uracil <=> 5-Amino-6-(1-D-ribitylamino)uracil. 5-Amino-6-(5'-phospho-D-ribitylamino)uracil + H2O <=> 5-Amino-6-(1-D-ribitylamino)uracil + Orthophosphate (R07280, EC 3.1.3.104). Catalysed by FMN hydrolase / 5-amino-6-(5-phospho-D-ribitylamino)uracil phosphatase: JQS43_00705.
5. New starting compound: D-Ribulose 5-phosphate <=> L-3,4-Dihydroxybutan-2-one 4-phosphate. D-Ribulose 5-phosphate <=> L-3,4-Dihydroxybutan-2-one 4-phosphate + Formate (R07281, EC 4.1.99.12). Catalysed by 3,4-dihydroxy 2-butanone 4-phosphate synthase / GTP cyclohydrolase II: JQS43_12375.
6. 5-Amino-6-(1-D-ribitylamino)uracil + L-3,4-Dihydroxybutan-2-one 4-phosphate <=> 6,7-Dimethyl-8-(D-ribityl)lumazine. 5-Amino-6-(1-D-ribitylamino)uracil + L-3,4-Dihydroxybutan-2-one 4-phosphate <=> 6,7-Dimethyl-8-(D-ribityl)lumazine + 2 H2O + Orthophosphate (R04457, EC 2.5.1.78). Catalysed by 6,7-dimethyl-8-ribityllumazine synthase: JQS43_12380.
7. 6,7-Dimethyl-8-(D-ribityl)lumazine <=> Riboflavin. 2 6,7-Dimethyl-8-(D-ribityl)lumazine <=> Riboflavin + 5-Amino-6-(1-D-ribitylamino)uracil (R00066, EC 2.5.1.9). Catalysed by riboflavin synthase: JQS43_12370.
8. Riboflavin <=> FMN. ATP + Riboflavin <=> ADP + FMN (R00549, EC 2.7.1.26). Catalysed by riboflavin kinase / FMN adenylyltransferase: JQS43_17990.
9. FMN <=> FAD. ATP + FMN <=> Diphosphate + FAD (R00161, EC 2.7.7.2). Catalysed by riboflavin kinase / FMN adenylyltransferase: JQS43_17990.

[C5 isoprenoid biosynthesis, non-mevalonate pathway (module M00096, complete in this genome)]
1. D-Glyceraldehyde 3-phosphate + Pyruvate <=> 1-Deoxy-D-xylulose 5-phosphate. Pyruvate + D-Glyceraldehyde 3-phosphate <=> 1-Deoxy-D-xylulose 5-phosphate + CO2 (R05636, EC 2.2.1.7). Catalysed by 1-deoxy-D-xylulose-5-phosphate synthase: JQS43_17225.
2. 1-Deoxy-D-xylulose 5-phosphate <=> 2-C-Methyl-D-erythritol 4-phosphate. 2-C-Methyl-D-erythritol 4-phosphate + NADP+ <=> 1-Deoxy-D-xylulose 5-phosphate + NADPH + H+ (R05688, EC 1.1.1.267). Catalysed by 1-deoxy-D-xylulose-5-phosphate reductoisomerase: JQS43_18100.
3. 2-C-Methyl-D-erythritol 4-phosphate <=> 4-(Cytidine 5'-diphospho)-2-C-methyl-D-erythritol. 2-C-Methyl-D-erythritol 4-phosphate + CTP <=> 4-(Cytidine 5'-diphospho)-2-C-methyl-D-erythritol + Diphosphate (R05633, EC 2.7.7.60). Catalysed by 2-C-methyl-D-erythritol 4-phosphate cytidylyltransferase: JQS43_01405, JQS43_02390.
4. 4-(Cytidine 5'-diphospho)-2-C-methyl-D-erythritol <=> 2-Phospho-4-(cytidine 5'-diphospho)-2-C-methyl-D-erythritol. 4-(Cytidine 5'-diphospho)-2-C-methyl-D-erythritol + ATP <=> 2-Phospho-4-(cytidine 5'-diphospho)-2-C-methyl-D-erythritol + ADP (R05634, EC 2.7.1.148). Catalysed by 4-diphosphocytidyl-2-C-methyl-D-erythritol kinase: JQS43_03530.
5. 2-Phospho-4-(cytidine 5'-diphospho)-2-C-methyl-D-erythritol <=> 2-C-Methyl-D-erythritol 2,4-cyclodiphosphate. 2-Phospho-4-(cytidine 5'-diphospho)-2-C-methyl-D-erythritol <=> 2-C-Methyl-D-erythritol 2,4-cyclodiphosphate + CMP (R05637, EC 4.6.1.12). Catalysed by 2-C-methyl-D-erythritol 2,4-cyclodiphosphate synthase: JQS43_01410.
6. 2-C-Methyl-D-erythritol 2,4-cyclodiphosphate <=> 1-Hydroxy-2-methyl-2-butenyl 4-diphosphate. 2-C-Methyl-D-erythritol 2,4-cyclodiphosphate + 2 Reduced ferredoxin <=> 1-Hydroxy-2-methyl-2-butenyl 4-diphosphate + H2O + 2 Oxidized ferredoxin (R08689, EC 1.17.7.1). Catalysed by (E)-4-hydroxy-3-methylbut-2-enyl-diphosphate synthase: ispG (JQS43_18090). Alternatively: 1-Hydroxy-2-methyl-2-butenyl 4-diphosphate + H2O + Oxidized flavodoxin <=> 2-C-Methyl-D-erythritol 2,4-cyclodiphosphate + Reduced flavodoxin (R10859, EC 1.17.7.3). Catalysed by (E)-4-hydroxy-3-methylbut-2-enyl-diphosphate synthase: ispG.
7. 1-Hydroxy-2-methyl-2-butenyl 4-diphosphate <=> Isopentenyl diphosphate. 1-Hydroxy-2-methyl-2-butenyl 4-diphosphate + 2 Reduced ferredoxin + 2 H+ <=> Isopentenyl diphosphate + 2 Oxidized ferredoxin + H2O (R05884, EC 1.17.7.4). Catalysed by 4-hydroxy-3-methylbut-2-en-1-yl diphosphate reductase: JQS43_20385.
8. Isopentenyl diphosphate <=> Dimethylallyl diphosphate (R01123, EC 5.3.3.2). Catalysed by isopentenyl-diphosphate Delta-isomerase: idi (JQS43_19845).

[Siroheme biosynthesis, glutamyl-tRNA => siroheme (module M00846, complete in this genome)]
1. L-Glutamyl-tRNA(Glu) <=> (S)-4-Amino-5-oxopentanoate. L-Glutamyl-tRNA(Glu) + NADPH + H+ <=> (S)-4-Amino-5-oxopentanoate + tRNA(Glu) + NADP+ (R04109, EC 1.2.1.70). Catalysed by glutamyl-tRNA reductase: JQS43_23575.
2. (S)-4-Amino-5-oxopentanoate <=> 5-Aminolevulinate. 5-Aminolevulinate <=> (S)-4-Amino-5-oxopentanoate (R02272, EC 5.4.3.8). Catalysed by glutamate-1-semialdehyde 2,1-aminomutase: hemL (JQS43_00450).
3. 5-Aminolevulinate <=> Porphobilinogen. 2 5-Aminolevulinate <=> Porphobilinogen + 2 H2O (R00036, EC 4.2.1.24). Catalysed by porphobilinogen synthase: hemB (JQS43_23560).
4. Porphobilinogen <=> Hydroxymethylbilane. 4 Porphobilinogen + H2O <=> Hydroxymethylbilane + 4 Ammonia (R00084, EC 2.5.1.61). Catalysed by hydroxymethylbilane synthase: hemC (JQS43_23570).
5. Hydroxymethylbilane <=> Uroporphyrinogen III. Hydroxymethylbilane <=> Uroporphyrinogen III + H2O (R03165, EC 4.2.1.75). Catalysed by uroporphyrinogen-III synthase: JQS43_07415, JQS43_19400; uroporphyrinogen III methyltransferase / synthase: JQS43_23565.
6. Uroporphyrinogen III <=> Precorrin 2. 2 S-Adenosyl-L-methionine + Uroporphyrinogen III <=> 2 S-Adenosyl-L-homocysteine + Precorrin 2 (R03194, EC 2.1.1.107). Catalysed by uroporphyrin-III C-methyltransferase / precorrin-2 dehydrogenase / sirohydrochlorin ferrochelatase: cobA (JQS43_19180); uroporphyrinogen III methyltransferase / synthase: JQS43_23565.
7. Precorrin 2 <=> Sirohydrochlorin. Precorrin 2 + NAD+ <=> Sirohydrochlorin + NADH + H+ (R03947, EC 1.3.1.76). Catalysed by uroporphyrin-III C-methyltransferase / precorrin-2 dehydrogenase / sirohydrochlorin ferrochelatase: cobA.
8. Sirohydrochlorin <=> Siroheme. Siroheme + 2 H+ <=> Fe2+ + Sirohydrochlorin (R02864, EC 4.99.1.4). Catalysed by uroporphyrin-III C-methyltransferase / precorrin-2 dehydrogenase / sirohydrochlorin ferrochelatase: cobA.

[Tryptophan biosynthesis, chorismate => tryptophan (module M00023, complete in this genome)]
1. Chorismate <=> Anthranilate. Chorismate + Ammonia <=> Anthranilate + Pyruvate + H2O (R00985, EC 4.1.3.27). Catalysed by anthranilate synthase: JQS43_08895. Alternatively: Chorismate + L-Glutamine <=> Anthranilate + Pyruvate + L-Glutamate (R00986, EC 4.1.3.27). Catalysed by anthranilate synthase: JQS43_08895.
2. Anthranilate <=> N-(5-Phospho-D-ribosyl)anthranilate. N-(5-Phospho-D-ribosyl)anthranilate + Diphosphate <=> Anthranilate + 5-Phospho-alpha-D-ribose 1-diphosphate (R01073, EC 2.4.2.18). Catalysed by anthranilate phosphoribosyltransferase: trpD (JQS43_07870), JQS43_11175.
3. N-(5-Phospho-D-ribosyl)anthranilate <=> 1-(2-Carboxyphenylamino)-1-deoxy-D-ribulose 5-phosphate (R03509, EC 5.3.1.24). Catalysed by phosphoribosylanthranilate isomerase: JQS43_11195; phosphoribosyl isomerase A: priA.
4. 1-(2-Carboxyphenylamino)-1-deoxy-D-ribulose 5-phosphate <=> Indoleglycerol phosphate. 1-(2-Carboxyphenylamino)-1-deoxy-D-ribulose 5-phosphate <=> Indoleglycerol phosphate + CO2 + H2O (R03508, EC 4.1.1.48). Catalysed by indole-3-glycerol phosphate synthase: trpC (JQS43_08905), JQS43_11200.
5. Indoleglycerol phosphate <=> L-Tryptophan. L-Serine + Indoleglycerol phosphate <=> L-Tryptophan + D-Glyceraldehyde 3-phosphate + H2O (R02722, EC 4.2.1.20). Catalysed by tryptophan synthase alpha chain: JQS43_08915, trpA (JQS43_11180); tryptophan synthase beta chain: trpB (JQS43_08910).

[Glyoxylate cycle (module M00012, complete in this genome)]
1. Acetyl-CoA + Oxaloacetate <=> Citrate. Citrate + CoA <=> Acetyl-CoA + H2O + Oxaloacetate (R00351, EC 2.3.3.1). Catalysed by citrate synthase: JQS43_09450, JQS43_15575, JQS43_15580, JQS43_23645.
2. Citrate <=> cis-Aconitate. Citrate <=> cis-Aconitate + H2O (R01325, EC 4.2.1.3). Catalysed by aconitate hydratase: JQS43_09530.
3. cis-Aconitate <=> Isocitrate. Isocitrate <=> cis-Aconitate + H2O (R01900, EC 4.2.1.3). Catalysed by aconitate hydratase: JQS43_09530.
4. Isocitrate <=> Glyoxylate. Isocitrate <=> Succinate + Glyoxylate (R00479, EC 4.1.3.1). Catalysed by isocitrate/methylisocitrate lyase: aceA (JQS43_15395).
5. Acetyl-CoA + Glyoxylate <=> (S)-Malate. (S)-Malate + CoA <=> Acetyl-CoA + H2O + Glyoxylate (R00472, EC 2.3.3.9). Catalysed by malate synthase: JQS43_15385.
6. (S)-Malate <=> Oxaloacetate. (S)-Malate + NAD+ <=> Oxaloacetate + NADH + H+ (R00342, EC 1.1.1.37). Catalysed by malate dehydrogenase: JQS43_04540.

[Threonine biosynthesis, aspartate => homoserine => threonine (module M00018, complete in this genome)]
1. L-Aspartate <=> 4-Phospho-L-aspartate. ATP + L-Aspartate <=> ADP + 4-Phospho-L-aspartate (R00480, EC 2.7.2.4). Catalysed by aspartate kinase: JQS43_01005.
2. 4-Phospho-L-aspartate <=> L-Aspartate 4-semialdehyde. L-Aspartate 4-semialdehyde + Orthophosphate + NADP+ <=> 4-Phospho-L-aspartate + NADPH + H+ (R02291, EC 1.2.1.11). Catalysed by aspartate-semialdehyde dehydrogenase: JQS43_01010.
3. L-Aspartate 4-semialdehyde <=> L-Homoserine. L-Homoserine + NAD+ <=> L-Aspartate 4-semialdehyde + NADH + H+ (R01773, EC 1.1.1.3). Catalysed by homoserine dehydrogenase: JQS43_05745. Alternatively: L-Homoserine + NADP+ <=> L-Aspartate 4-semialdehyde + NADPH + H+ (R01775, EC 1.1.1.3). Catalysed by homoserine dehydrogenase: JQS43_05745.
4. L-Homoserine <=> O-Phospho-L-homoserine. ATP + L-Homoserine <=> ADP + O-Phospho-L-homoserine (R01771, EC 2.7.1.39). Catalysed by homoserine kinase: JQS43_05760; homoserine kinase type II: JQS43_20635.
5. O-Phospho-L-homoserine <=> L-Threonine. O-Phospho-L-homoserine + H2O <=> L-Threonine + Orthophosphate (R01466, EC 4.2.3.1). Catalysed by threonine synthase: JQS43_01580, JQS43_05750.

[Lycopene biosynthesis, geranylgeranyl-PP => lycopene (module M00097, complete in this genome)]
1. Geranylgeranyl diphosphate <=> Prephytoene diphosphate. 2 Geranylgeranyl diphosphate <=> Diphosphate + Prephytoene diphosphate (R02065, EC 2.5.1.32). Catalysed by 15-cis-phytoene synthase: JQS43_19855.
2. Prephytoene diphosphate <=> 15-cis-Phytoene. Prephytoene diphosphate <=> Diphosphate + 15-cis-Phytoene (R04218, EC 2.5.1.32). Catalysed by 15-cis-phytoene synthase: JQS43_19855.
3. 15-cis-Phytoene <=> 15,9'-dicis-Phytofluene. Reaction R09653.
4. 15,9'-dicis-Phytofluene <=> 9,15,9'-tricis-zeta-Carotene. Reaction R09654.
5. 9,15,9'-tricis-zeta-Carotene <=> 9,9'-dicis-zeta-Carotene. Reaction R09655.
6. 9,9'-dicis-zeta-Carotene <=> 7,9,9'-tricis-Neurosporene. Reaction R09656.
7. 7,9,9'-tricis-Neurosporene <=> 7,9,7',9'-tetracis-Lycopene. Reaction R09658.
8. 7,9,7',9'-tetracis-Lycopene <=> Lycopene. Reaction R07512.
9. From the product of step 2: 15-cis-Phytoene <=> all-trans-Phytofluene. 15-cis-Phytoene + Acceptor <=> all-trans-Phytofluene + Reduced acceptor (R09692, EC 1.3.99.28, 1.3.99.29, 1.3.99.31). Catalysed by phytoene desaturase: crtI (JQS43_19850).
10. all-trans-Phytofluene <=> all-trans-zeta-Carotene. all-trans-Phytofluene + Acceptor <=> all-trans-zeta-Carotene + Reduced acceptor (R04787, EC 1.3.99.28, 1.3.99.29, 1.3.99.31). Catalysed by phytoene desaturase: crtI.
11. all-trans-zeta-Carotene <=> all-trans-Neurosporene. all-trans-zeta-Carotene + Reduced acceptor + Oxygen <=> all-trans-Neurosporene + 2 H2O + Acceptor (R04798, EC 1.3.99.26, 1.3.99.28, 1.3.99.31). Catalysed by phytoene desaturase: crtI.
12. all-trans-Neurosporene <=> Lycopene. all-trans-Neurosporene + Reduced acceptor + Oxygen <=> Lycopene + Acceptor + 2 H2O (R04800, EC 1.3.99.26, 1.3.99.31). Catalysed by phytoene desaturase: crtI.

[Ornithine-ammonia cycle (module M00978, complete in this genome)]
1. Ammonia <=> L-Glutamine. ATP + L-Glutamate + Ammonia <=> ADP + Orthophosphate + L-Glutamine (R00253, EC 6.3.1.2). Catalysed by glutamine synthetase: JQS43_05995, glnA (JQS43_09245), glnA (JQS43_09285).
2. L-Glutamine <=> Carbamoyl phosphate. 2 ATP + L-Glutamine + HCO3- + H2O <=> 2 ADP + Orthophosphate + L-Glutamate + Carbamoyl phosphate (R00575, EC 6.3.5.5). Catalysed by carbamoyl-phosphate synthase large subunit: carB (JQS43_12260); carbamoyl-phosphate synthase small subunit: carA (JQS43_12255).
3. Carbamoyl phosphate <=> L-Citrulline. Carbamoyl phosphate + L-Ornithine <=> Orthophosphate + L-Citrulline (R01398, EC 2.1.3.3). Catalysed by ornithine carbamoyltransferase: argF (JQS43_12640).
4. L-Citrulline <=> N-(L-Arginino)succinate. ATP + L-Citrulline + L-Aspartate <=> AMP + Diphosphate + N-(L-Arginino)succinate (R01954, EC 6.3.4.5). Catalysed by argininosuccinate synthase: JQS43_12650.
5. N-(L-Arginino)succinate <=> L-Arginine. N-(L-Arginino)succinate <=> Fumarate + L-Arginine (R01086, EC 4.3.2.1). Catalysed by argininosuccinate lyase: argH (JQS43_12655).
6. L-Arginine <=> CO2 + Ammonia. L-Arginine + 2 H2O <=> L-Ornithine + CO2 + 2 Ammonia (R13308, EC 3.5.3.27). Catalysed by arginine dihydrolase: JQS43_00360.

[Pantothenate biosynthesis, valine/L-aspartate => pantothenate (module M00119, complete in this genome)]
1. L-Valine <=> 3-Methyl-2-oxobutanoic acid. Reaction R01214 (JQS43_18760, JQS43_21055), as in step 5 of module M00019.
2. 3-Methyl-2-oxobutanoic acid <=> 2-Dehydropantoate. 5,10-Methylenetetrahydrofolate + 3-Methyl-2-oxobutanoic acid + H2O <=> Tetrahydrofolate + 2-Dehydropantoate (R01226, EC 2.1.2.11). Catalysed by 3-methyl-2-oxobutanoate hydroxymethyltransferase: panB (JQS43_09235).
3. 2-Dehydropantoate <=> (R)-Pantoate. (R)-Pantoate + NADP+ <=> 2-Dehydropantoate + NADPH + H+ (R02472, EC 1.1.1.169). Catalysed by 2-dehydropantoate 2-reductase: JQS43_08305, JQS43_16110.
4. New starting compound: L-Aspartate <=> beta-Alanine. L-Aspartate <=> beta-Alanine + CO2 (R00489, EC 4.1.1.11). Catalysed by aspartate 1-decarboxylase: JQS43_01280.
5. (R)-Pantoate + beta-Alanine <=> Pantothenate. ATP + (R)-Pantoate + beta-Alanine <=> AMP + Diphosphate + Pantothenate (R02473, EC 6.3.2.1). Catalysed by pantoate--beta-alanine ligase: JQS43_01285.

[Leucine biosynthesis, 2-oxoisovalerate => 2-oxoisocaproate (module M00432, complete in this genome)]
1. 3-Methyl-2-oxobutanoic acid + Acetyl-CoA <=> alpha-Isopropylmalate. alpha-Isopropylmalate + CoA <=> Acetyl-CoA + 3-Methyl-2-oxobutanoic acid + H2O (R01213, EC 2.3.3.13). Catalysed by 2-isopropylmalate synthase: leuA (JQS43_00990), JQS43_18745.
2. alpha-Isopropylmalate <=> (2R,3S)-3-Isopropylmalate. alpha-Isopropylmalate <=> 2-Isopropylmaleate + H2O (R03968, EC 4.2.1.33). Catalysed by 3-isopropylmalate/(R)-2-methylmalate dehydratase large subunit: leuC (JQS43_18720); 3-isopropylmalate/(R)-2-methylmalate dehydratase small subunit: leuD (JQS43_18715). Then: (2R,3S)-3-Isopropylmalate <=> 2-Isopropylmaleate + H2O (R04001, EC 4.2.1.33). Catalysed by 3-isopropylmalate/(R)-2-methylmalate dehydratase large subunit: leuC; 3-isopropylmalate/(R)-2-methylmalate dehydratase small subunit: leuD.
3. (2R,3S)-3-Isopropylmalate => 4-Methyl-2-oxopentanoate. (2R,3S)-3-Isopropylmalate + NAD+ <=> (2S)-2-Isopropyl-3-oxosuccinate + NADH + H+ (R04426, EC 1.1.1.85). Catalysed by 3-isopropylmalate dehydrogenase: JQS43_18765. Then: 4-Methyl-2-oxopentanoate + CO2 <=> (2S)-2-Isopropyl-3-oxosuccinate (R01652). Non-enzymatic.

[C10-C20 isoprenoid biosynthesis, bacteria (module M00364, complete in this genome)]
1. Dimethylallyl diphosphate + Isopentenyl diphosphate <=> Geranyl diphosphate. Dimethylallyl diphosphate + Isopentenyl diphosphate <=> Diphosphate + Geranyl diphosphate (R01658, EC 2.5.1.1). Catalysed by geranylgeranyl diphosphate synthase, type I: JQS43_08235.
2. Geranyl diphosphate + Isopentenyl diphosphate <=> trans,trans-Farnesyl diphosphate. Geranyl diphosphate + Isopentenyl diphosphate <=> Diphosphate + trans,trans-Farnesyl diphosphate (R02003, EC 2.5.1.10). Catalysed by geranylgeranyl diphosphate synthase, type I: JQS43_08235.
3. trans,trans-Farnesyl diphosphate + Isopentenyl diphosphate <=> Geranylgeranyl diphosphate. trans,trans-Farnesyl diphosphate + Isopentenyl diphosphate <=> Diphosphate + Geranylgeranyl diphosphate (R02061, EC 2.5.1.29). Catalysed by geranylgeranyl diphosphate synthase, type I: JQS43_08235.

[Heme biosynthesis, plants and bacteria, glutamate => heme (module M00121, partly present)]
1. L-Glutamate <=> L-Glutamyl-tRNA(Glu). tRNA(Glu) + L-Glutamate + ATP <=> L-Glutamyl-tRNA(Glu) + Diphosphate + AMP (R05578, EC 6.1.1.17). Catalysed by glutamyl-tRNA synthetase: JQS43_17010.
2. L-Glutamyl-tRNA(Glu) <=> (S)-4-Amino-5-oxopentanoate. Reaction R04109 (JQS43_23575), as in step 1 of module M00846.
3. (S)-4-Amino-5-oxopentanoate <=> 5-Aminolevulinate. Reaction R02272 (hemL), as in step 2 of module M00846.
4. 5-Aminolevulinate <=> Porphobilinogen. Reaction R00036 (hemB), as in step 3 of module M00846.
5. Porphobilinogen <=> Hydroxymethylbilane. Reaction R00084 (hemC), as in step 4 of module M00846.
6. Hydroxymethylbilane <=> Uroporphyrinogen III. Reaction R03165 (JQS43_07415, JQS43_19400, JQS43_23565), as in step 5 of module M00846.
7. Uroporphyrinogen III <=> Coproporphyrinogen III. Uroporphyrinogen III <=> Coproporphyrinogen III + 4 CO2 (R03197, EC 4.1.1.37). Catalysed by uroporphyrinogen decarboxylase: hemE (JQS43_07675).
8. Coproporphyrinogen III <=> Protoporphyrinogen IX. Reaction R03220 or R06895.
9. Protoporphyrinogen IX <=> Protoporphyrin. Protoporphyrinogen IX + 3 Oxygen <=> Protoporphyrin + 3 Hydrogen peroxide (R03222, EC 1.3.3.4). Catalysed by protoporphyrinogen/coproporphyrinogen III oxidase: hemG (JQS43_07680).
10. Protoporphyrin <=> Heme. Protoporphyrin + Fe2+ <=> Heme + 2 H+ (R00310, EC 4.98.1.1). Catalysed by protoporphyrin/coproporphyrin ferrochelatase: JQS43_15745.

[Lysine biosynthesis, DAP aminotransferase pathway, aspartate => lysine (module M00527, partly present)]
1. L-Aspartate <=> 4-Phospho-L-aspartate. Reaction R00480 (JQS43_01005), as in step 1 of module M00018.
2. 4-Phospho-L-aspartate <=> L-Aspartate 4-semialdehyde. Reaction R02291 (JQS43_01010), as in step 2 of module M00018.
3. L-Aspartate 4-semialdehyde <=> (2S,4S)-4-Hydroxy-2,3,4,5-tetrahydrodipicolinate. L-Aspartate 4-semialdehyde + Pyruvate <=> (2S,4S)-4-Hydroxy-2,3,4,5-tetrahydrodipicolinate + H2O (R10147, EC 4.3.3.7). Catalysed by 4-hydroxy-tetrahydrodipicolinate synthase: dapA (JQS43_17890), JQS43_20830.
4. (2S,4S)-4-Hydroxy-2,3,4,5-tetrahydrodipicolinate <=> 2,3,4,5-Tetrahydrodipicolinate. 2,3,4,5-Tetrahydrodipicolinate + NAD+ + H2O <=> (2S,4S)-4-Hydroxy-2,3,4,5-tetrahydrodipicolinate + NADH + H+ (R04198, EC 1.17.1.8). Catalysed by 4-hydroxy-tetrahydrodipicolinate reductase: JQS43_17925. Alternatively: 2,3,4,5-Tetrahydrodipicolinate + NADP+ + H2O <=> (2S,4S)-4-Hydroxy-2,3,4,5-tetrahydrodipicolinate + NADPH + H+ (R04199, EC 1.17.1.8). Catalysed by 4-hydroxy-tetrahydrodipicolinate reductase: JQS43_17925.
5. 2,3,4,5-Tetrahydrodipicolinate <=> LL-2,6-Diaminoheptanedioate. Reaction R07613.
6. LL-2,6-Diaminoheptanedioate <=> meso-2,6-Diaminoheptanedioate (R02735, EC 5.1.1.7). Catalysed by diaminopimelate epimerase: JQS43_17640.
7. meso-2,6-Diaminoheptanedioate <=> L-Lysine. meso-2,6-Diaminoheptanedioate <=> L-Lysine + CO2 (R00451, EC 4.1.1.20). Catalysed by diaminopimelate decarboxylase: lysA (JQS43_05740), JQS43_06735.

[Shikimate pathway, phosphoenolpyruvate + erythrose-4P => chorismate (module M00022, partly present)]
1. Phosphoenolpyruvate + D-Erythrose 4-phosphate <=> 2-Dehydro-3-deoxy-D-arabino-heptonate 7-phosphate. Phosphoenolpyruvate + D-Erythrose 4-phosphate + H2O <=> 2-Dehydro-3-deoxy-D-arabino-heptonate 7-phosphate + Orthophosphate (R01826, EC 2.5.1.54). Catalysed by 3-deoxy-7-phosphoheptulonate synthase: JQS43_08025.
2. 2-Dehydro-3-deoxy-D-arabino-heptonate 7-phosphate <=> 3-Dehydroquinate. 2-Dehydro-3-deoxy-D-arabino-heptonate 7-phosphate <=> 3-Dehydroquinate + Orthophosphate (R03083, EC 4.2.3.4). Catalysed by 3-dehydroquinate synthase: JQS43_12205.
3. 3-Dehydroquinate <=> 3-Dehydroshikimate. 3-Dehydroquinate <=> 3-Dehydroshikimate + H2O (R03084, EC 4.2.1.10). Catalysed by 3-dehydroquinate dehydratase II: aroQ (JQS43_12210).
4. 3-Dehydroshikimate <=> Shikimate. Reaction R02413.
5. Shikimate <=> Shikimate 3-phosphate. ATP + Shikimate <=> ADP + Shikimate 3-phosphate (R02412, EC 2.7.1.71). Catalysed by shikimate kinase: JQS43_12175, JQS43_13655.
6. Shikimate 3-phosphate <=> 5-O-(1-Carboxyvinyl)-3-phosphoshikimate. Phosphoenolpyruvate + Shikimate 3-phosphate <=> Orthophosphate + 5-O-(1-Carboxyvinyl)-3-phosphoshikimate (R03460, EC 2.5.1.19). Catalysed by 3-phosphoshikimate 1-carboxyvinyltransferase: aroA (JQS43_04930).
7. 5-O-(1-Carboxyvinyl)-3-phosphoshikimate <=> Chorismate. 5-O-(1-Carboxyvinyl)-3-phosphoshikimate <=> Chorismate + Orthophosphate (R01714, EC 4.2.3.5). Catalysed by chorismate synthase: aroC (JQS43_12170).

[Ubiquinone biosynthesis, prokaryotes, chorismate (+ polyprenyl-PP) => ubiquinol (module M00117, partly present)]
1. Chorismate <=> 4-Hydroxybenzoate. Reaction R01302.
2. 4-Hydroxybenzoate + all-trans-Polyprenyl diphosphate <=> 4-Hydroxy-3-polyprenylbenzoate. all-trans-Polyprenyl diphosphate + 4-Hydroxybenzoate <=> 4-Hydroxy-3-polyprenylbenzoate + Diphosphate (R05000, EC 2.5.1.39). Catalysed by 4-hydroxybenzoate polyprenyltransferase: JQS43_01225.
3. 4-Hydroxy-3-polyprenylbenzoate <=> 2-Polyprenylphenol. 2-Polyprenylphenol + CO2 <=> 4-Hydroxy-3-polyprenylbenzoate (R04985, EC 4.1.1.98). Catalysed by 4-hydroxy-3-polyprenylbenzoate decarboxylase: JQS43_01230; flavin prenyltransferase: JQS43_01220.
4. 2-Polyprenylphenol <=> 2-Polyprenyl-6-hydroxyphenol. Reaction R08768.
5. 2-Polyprenyl-6-hydroxyphenol <=> 2-Polyprenyl-6-methoxyphenol. 2-Polyprenyl-6-hydroxyphenol + S-Adenosyl-L-methionine <=> 2-Polyprenyl-6-methoxyphenol + S-Adenosyl-L-homocysteine (R08769, EC 2.1.1.222). Catalysed by 2-polyprenyl-6-hydroxyphenyl methylase / 3-demethylubiquinone-9 3-methyltransferase: JQS43_01380.
6. 2-Polyprenyl-6-methoxyphenol <=> 2-Methoxy-6-all-trans-polyprenyl-1,4-benzoquinol. Reaction R12658.
7. 2-Methoxy-6-all-trans-polyprenyl-1,4-benzoquinol <=> 5-Methoxy-2-methyl-3-(all-trans-polyprenyl)benzene-1,4-diol. S-Adenosyl-L-methionine + 2-Methoxy-6-all-trans-polyprenyl-1,4-benzoquinol <=> S-Adenosyl-L-homocysteine + 5-Methoxy-2-methyl-3-(all-trans-polyprenyl)benzene-1,4-diol (R09737, EC 2.1.1.201). Catalysed by demethylmenaquinone methyltransferase / 2-methoxy-6-polyprenyl-1,4-benzoquinol methylase: JQS43_23105.
8. 5-Methoxy-2-methyl-3-(all-trans-polyprenyl)benzene-1,4-diol <=> 3-Demethylubiquinol. Reaction R12067.
9. 3-Demethylubiquinol <=> Ubiquinol. S-Adenosyl-L-methionine + 3-Demethylubiquinol <=> S-Adenosyl-L-homocysteine + Ubiquinol (R12657, EC 2.1.1.64). Catalysed by 2-polyprenyl-6-hydroxyphenyl methylase / 3-demethylubiquinone-9 3-methyltransferase: JQS43_01380.

[Phenylalanine biosynthesis, chorismate => phenylpyruvate => phenylalanine (module M00024, partly present)]
1. Chorismate <=> Prephenate (R01715, EC 5.4.99.5). Catalysed by chorismate mutase: JQS43_04470.
2. Prephenate <=> Phenylpyruvate. Prephenate <=> Phenylpyruvate + H2O + CO2 (R01373, EC 4.2.1.51). Catalysed by prephenate dehydratase: pheA (JQS43_00730).
3. Phenylpyruvate <=> L-Phenylalanine. L-Phenylalanine + 2-Oxoglutarate <=> Phenylpyruvate + L-Glutamate (R00694, EC 2.6.1.1, 2.6.1.9). Catalysed by aspartate aminotransferase: JQS43_03770; histidinol-phosphate aminotransferase: hisC, JQS43_08805, JQS43_13830, JQS43_20970.

[dTDP-L-Rha biosynthesis, Glc-1P => dTDP-L-Rha (module M00793, partly present)]
1. D-Glucose 1-phosphate <=> dTDP-glucose. dTTP + D-Glucose 1-phosphate <=> Diphosphate + dTDP-glucose (R02328, EC 2.7.7.24). Catalysed by glucose-1-phosphate thymidylyltransferase: rfbA (JQS43_06810), rfbA (JQS43_17110).
2. dTDP-glucose <=> dTDP-4-oxo-6-deoxy-D-glucose. dTDP-glucose <=> dTDP-4-oxo-6-deoxy-D-glucose + H2O (R06513, EC 4.2.1.46). Catalysed by dTDP-glucose 4,6-dehydratase: JQS43_00800, rfbB (JQS43_06805), JQS43_14610, rfbB (JQS43_17105).
3. dTDP-4-oxo-6-deoxy-D-glucose <=> dTDP-4-dehydro-beta-L-rhamnose. Reaction R06514.
4. dTDP-4-dehydro-beta-L-rhamnose <=> dTDP-L-rhamnose. dTDP-L-rhamnose + NADP+ <=> dTDP-4-dehydro-beta-L-rhamnose + NADPH + H+ (R02777, EC 1.1.1.133). Catalysed by dTDP-4-dehydrorhamnose reductase: JQS43_08090.

[Ergothioneine biosynthesis, bacteria, histidine => ergothioneine (module M01062, partly present)]
1. L-Glutamate + L-Cysteine => gamma-L-Glutamyl-L-cysteine. ATP + L-Glutamate + L-Cysteine <=> ADP + Orthophosphate + gamma-L-Glutamyl-L-cysteine (R00894, EC 6.3.2.2). Catalysed by glutamate---cysteine ligase: egtA (JQS43_04860).
